One subsystem of Path2Models BMID000000142581, a genome-scale metabolic model of Listeria monocytogenes SLCC2372: 17 reactions and 12 genes.
The model assigns no subsystems; reactions are grouped by the KEGG pathway of their KEGG reaction, so a group may be only a fragment of its pathway. Arrows are two-way because the pipeline did not curate directions.

- H(+) + hydrogen peroxide + Iminoaspartate ⇌ dioxygen + L-aspartate(1-) in the intracellular. L-aspartate:oxygen oxidoreductase (EC 1.4.3.16), encoded by LMOSLCC2372_2090.
- H(+) + H(+) + Iminoaspartate + NADPH ⇌ L-aspartate(1-) + NADP(+) in the intracellular. L-aspartate:NADP+ oxidoreductase (deaminating) (EC 1.4.1.21), encoded by LMOSLCC2372_2090.
- H(+) + H(+) + NADH(2-) + Iminoaspartate ⇌ L-aspartate(1-) + NAD(+) in the intracellular. L-aspartate:NAD+ oxidoreductase (deaminating) (EC 1.4.1.21), encoded by LMOSLCC2372_2090.
- H(+) + diphosphate(3-) + AMP + NAD(+) ⇌ NH4(+) + ATP + deamido-NAD(2-) in the intracellular. deamido-NAD+:ammonia ligase (AMP-forming) (EC 6.3.1.5, 6.3.5.1), encoded by LMOSLCC2372_1107.
- H(+) + nicotinate beta-D-ribonucleotide + ATP ⇌ diphosphate(3-) + deamido-NAD(2-) in the intracellular. ATP:nicotinamide-nucleotide adenylyltransferase (EC 2.7.7.1, 2.7.7.18), encoded by LMOSLCC2372_1550.
- H2O + ATP + deamido-NAD(2-) + L-glutamine zwitterion ⇌ H(+) + diphosphate(3-) + AMP + NAD(+) + L-glutamate in the intracellular. Deamido-NAD+:L-glutamine amido-ligase (AMP-forming) (EC 6.3.1.5, 6.3.5.1), encoded by LMOSLCC2372_1107.
- H(+) + ATP + beta-nicotinamide D-ribonucleotide ⇌ diphosphate(3-) + NAD(+) in the intracellular. ATP:nicotinamide-nucleotide adenylyltransferase (EC 2.7.7.1, 2.7.7.18), encoded by LMOSLCC2372_1550.
- H(+) + NADP(+) + ADP ⇌ ATP + NAD(+) in the intracellular. ATP:NAD+ 2'-phosphotransferase (EC 2.7.1.23), encoded by LMOSLCC2372_0981 or LMOSLCC2372_1651.
- NADPH + NAD(+) ⇌ NADH(2-) + NADP(+) in the intracellular. NADPH:NAD+ oxidoreductase (EC 1.6.1.1, 1.6.1.2), encoded by LMOSLCC2372_0981 or LMOSLCC2372_1651.
- 2 H(+) + 5-phosphoribosyl diphosphate + quinolinate(2-) ⇌ diphosphate(3-) + CO(2) + nicotinate beta-D-ribonucleotide in the intracellular. Nicotinate-nucleotide:pyrophosphate phosphoribosyltransferase (carboxylating) (EC 2.4.2.19), encoded by LMOSLCC2372_2091.
- nicotinate beta-D-ribonucleotide + H2O ⇌ beta-D-ribosylnicotinate + phosphate in the intracellular. Nicotinate D-ribonucleotide phosphohydrolase (EC 3.1.3.5), encoded by LMOSLCC2372_0129.
- H(+) + nicotinate + alpha-D-ribose 1-phosphate(2-) ⇌ beta-D-ribosylnicotinate + phosphate in the intracellular. Nicotinate D-ribonucleoside:orthophosphate ribosyltransferase (EC 2.4.2.1), encoded by LMOSLCC2372_1922 or LMOSLCC2372_2019.
- H(+) + nicotinate + 5-phosphoribosyl diphosphate ⇌ diphosphate(3-) + nicotinate beta-D-ribonucleotide in the intracellular. Nicotinate D-ribonucleotide:diphosphate phosphoribosyltransferase (EC 2.4.2.11), encoded by LMOSLCC2372_1106.
- H2O + nicotinamide ⇌ NH4(+) + nicotinate in the intracellular. Nicotinamide amidohydrolase (EC 3.5.1.19), encoded by LMOSLCC2372_2635.
- Iminoaspartate + glycerone phosphate ⇌ 2 H2O + quinolinate(2-) + phosphate in the intracellular. glycerone phosphate:iminosuccinate alkyltransferase (cyclizing) (EC 2.5.1.72), encoded by LMOSLCC2372_2092.
- H2O + beta-nicotinamide D-ribonucleotide ⇌ beta-nicotinamide D-riboside + phosphate in the intracellular. Nicotinamide ribonucleotide phosphohydrolase (EC 3.1.3.5), encoded by LMOSLCC2372_0129.
- H(+) + nicotinamide + alpha-D-ribose 1-phosphate(2-) ⇌ beta-nicotinamide D-riboside + phosphate in the intracellular. N-Ribosylnicotinamide:orthophosphate ribosyltransferase (EC 2.4.2.1), encoded by LMOSLCC2372_1922 or LMOSLCC2372_2019.

Subsystem: Nicotinate and nicotinamide metabolism